One subsystem of Brevundimonas-naejangsanensis (paromita98/RECONSTRUCTION-OF-GENOME-SCALE-METABOLIC-MODEL), a genome-scale metabolic model of Brevundimonas naejangsanensis: 4 reactions and 1 gene.

1. L-Leucine:2-oxoglutarate aminotransferase, EC 2.6.1.42
   2-Oxoglutarate + L-Leucine ⇌ L-Glutamate + 4MOP  (cytosol)
   Genes: NZ_CP032707_1_335719_334853
   KEGG R01090; MetaNetX MNXR96229

2. L-Valine:2-oxoglutarate aminotransferase, EC 2.6.1.42
   2-Oxoglutarate + L-Valine ⇌ L-Glutamate + 3-Methyl-2-oxobutanoate  (cytosol)
   Genes: NZ_CP032707_1_335719_334853
   KEGG R01214; MetaNetX MNXR96230

3. L-Isoleucine:2-oxoglutarate aminotransferase, EC 2.6.1.42
   2-Oxoglutarate + L-Isoleucine ⇌ L-Glutamate + 3MOP  (cytosol)
   Genes: NZ_CP032707_1_335719_334853
   KEGG R02199; MetaNetX MNXR96228

4. 2-oxobutanoate:ferredoxin 2-oxidoreductase (CoA-propionylating), EC 1.2.7.1, 1.2.7.2
   CoA + 2-Oxobutyrate + 2 Oxidizedferredoxin → H+ + CO2 + Propionyl-CoA + 2 Reducedferredoxin  (cytosol)

Subsystem: PWY-8184